One subsystem of EC_HMR_wBiomass (SysBioChalmers/EnzymeConstrained_humanModels), a genome-scale metabolic model of Homo sapiens: 26 reactions.
The model file names no subsystems; reactions are grouped by the subsystem or pathway that their identifiers have in BiGG, VMH, KEGG or MetaCyc, so a group may be only a fragment of its pathway.

- leukotriene E4 => 11-trans-LTE4 in the cytosol. HMR_1087, no gene assigned.
- 2 H+ + leukotriene A4 => 12-epi-LTB4 in the cytosol. HMR_1092, no gene assigned.
- 20-COOH-LTB4 + CoA + FAD + H2O + NAD+ => 18-COOH-LTB4 + acetyl-CoA + FADH2 + H+ + NADH in the mitochondria. HMR_1247, no gene assigned.
- H+ + leukotriene E4 + NADPH + O2 => 20-hydroxy-LTE4 + H2O + NADP+ in the peroxisome. HMR_1287, no gene assigned.
- 12,20-dioxo-LTB4 + H2O => 12-oxo-20-dihydroxy-LTB4 in the cytosol. HMR_1113, no gene assigned.
- 12-oxo-20-dihydroxy-LTB4 => 12,20-dioxo-LTB4 + H2O in the cytosol. (reversible), no gene assigned.
- 12-oxo-20-carboxy-LTB4 + H2O => 12-oxo-20-trihydroxy-LTB4 in the cytosol. HMR_1114, no gene assigned.
- 12-oxo-20-trihydroxy-LTB4 => 12-oxo-20-carboxy-LTB4 + H2O in the cytosol. (reversible), no gene assigned.
- 12-oxo-20-carboxy-LTB4 + H2O => 12-oxo-20-trihydroxy-LTB4 in the endoplasmic reticulum. HMR_1115, no gene assigned.
- 12-oxo-20-trihydroxy-LTB4 => 12-oxo-20-carboxy-LTB4 + H2O in the endoplasmic reticulum. (reversible), no gene assigned.
- 20-dihydroxy-LTB4 => 20-oxo-LTB4 + H2O in the endoplasmic reticulum. HMR_1136, no gene assigned.
- 20-oxo-LTB4 + H2O => 20-dihydroxy-LTB4 in the endoplasmic reticulum. (reversible), no gene assigned.
- 20-COOH-LTB4 + H2O => 20-trihydroxy-LTB4 in the endoplasmic reticulum. HMR_1142, no gene assigned.
- 20-trihydroxy-LTB4 => 20-COOH-LTB4 + H2O in the endoplasmic reticulum. (reversible), no gene assigned.
- 5-oxo-(6E)-12-epi-LTB4 => 5-oxo-12-HETE in the cytosol. HMR_1186, no gene assigned.
- 5-oxo-12-HETE => 5-oxo-(6E)-12-epi-LTB4 in the cytosol. (reversible), no gene assigned.
- 6,7-dihydro-12-epi-LTB4 + NADP+ => 6,7-dihydro-5-oxo-12-epi-LTB4 + H+ + NADPH in the cytosol. HMR_1197, no gene assigned.
- 6,7-dihydro-5-oxo-12-epi-LTB4 + H+ + NADPH => 6,7-dihydro-12-epi-LTB4 + NADP+ in the cytosol. (reversible), no gene assigned.
- 6,7-dihydro-12-epi-LTB4 + NADP+ => 6,7-dihydro-5-oxo-12-epi-LTB4 + H+ + NADPH in the mitochondria. HMR_1198, no gene assigned.
- 6,7-dihydro-5-oxo-12-epi-LTB4 + H+ + NADPH => 6,7-dihydro-12-epi-LTB4 + NADP+ in the mitochondria. (reversible), no gene assigned.
- 6,7-dihydro-12-epi-LTB4 + NADP+ => 6,7-dihydro-5-oxo-12-epi-LTB4 + H+ + NADPH in the peroxisome. HMR_1199, no gene assigned.
- 6,7-dihydro-5-oxo-12-epi-LTB4 + H+ + NADPH => 6,7-dihydro-12-epi-LTB4 + NADP+ in the peroxisome. (reversible), no gene assigned.
- 10,11-dihydro-20-trihydroxy-LTB4 => 20-COOH-10,11-dihydro-LTB4 + H2O in the cytosol. HMR_1241, no gene assigned.
- 20-COOH-10,11-dihydro-LTB4 + H2O => 10,11-dihydro-20-trihydroxy-LTB4 in the cytosol. (reversible), no gene assigned.
- 10,11-dihydro-12-epi-LTB4 => 10,11-dihydro-LTB4 in the cytosol. HMR_1285, no gene assigned.
- 10,11-dihydro-LTB4 => 10,11-dihydro-12-epi-LTB4 in the cytosol. (reversible), no gene assigned.

Subsystem: Leukotriene metabolism